AGORA2 Salmonella enterica subsp enterica serovar Enteritidis str CDC 2010K 0956: Butanoate metabolism
Organism: Salmonella enterica subsp enterica serovar Enteritidis str CDC 2010K 0956
10 reactions and 10 genes.

reaction | equation | compartment | EC | gene rule | PMID
3HBCOAE: (S)-3-Hydroxybutanoyl-coa[c] 3-epimerase | (S)-3-hydroxybutanoyl-CoA(4-) <-> (R)-3-hydroxybutanoyl-CoA(4-) | cytosol | 5.1.2.3 | SEEE0956_RS26090 or SEEE0956_RS37280 | -
BDH: (R)-3-Hydroxybutanoate:NAD+ oxidoreductase | (R)-3-hydroxybutyrate + Nicotinamide adenine dinucleotide <-> Acetoacetate + proton + Nicotinamide adenine dinucleotide - reduced | cytosol | 1.1.1.30 | SEEE0956_RS27360 | -
ACACCTr: Acetyl-CoA:acetoacetyl-CoA transferase, reversible | Acetoacetyl-CoA + Acetate <-> Acetoacetate + Acetyl-CoA | cytosol | 2.8.3.8 | SEEE0956_RS32370 and SEEE0956_RS32370 | -
ACCOAT: acetyl-CoA: 4-hydroxybutanoate CoA transferase | 4-Hydroxybutanoate + Acetyl-CoA <-> 4-Hydroxybutyryl-CoA + Acetate | cytosol | 2.8.3.- | SEEE0956_RS28385 | -
BUTCTr: Acetyl-CoA:butyrate-CoA transferase, reversible | Acetate + Butanoyl-CoA <-> Acetyl-CoA + Butyrate | cytosol | 2.8.3.8 | SEEE0956_RS32370 and SEEE0956_RS32370 | -
GLUTCOADH2: glutaryl-CoA dehydrogenase | Flavin adenine dinucleotide oxidized + glutaryl-CoA(5-) + proton -> crotonoyl-CoA(4-) + Carbon dioxide + Flavin adenine dinucleotide reduced | cytosol | 1.3.8.6 | - | -
ACOAD1: acyl-CoA dehydrogenase (butanoyl-CoA) | crotonoyl-CoA(4-) + proton + Nicotinamide adenine dinucleotide - reduced <-> Butanoyl-CoA + Nicotinamide adenine dinucleotide | cytosol | 1.3.8.1 | SEEE0956_RS42400 | -
HMGL: Hydroxymethylglutaryl-CoA lyase | Hydroxymethylglutaryl-CoA -> Acetoacetate + Acetyl-CoA | cytosol | 4.1.3.4 | SEEE0956_RS28395 | -
SSALxr: succinate-semialdehyde dehydrogenase (NAD), reversible | Water + Nicotinamide adenine dinucleotide + Succinic semialdehyde <-> 2 proton + Nicotinamide adenine dinucleotide - reduced + Succinate | cytosol | 1.2.1.16, 1.2.1.24 | SEEE0956_RS41065 or SEEE0956_RS37635 | -
SSALyr: succinate-semialdehyde dehydrogenase (NADP), reversible | Water + Nicotinamide adenine dinucleotide phosphate + Succinic semialdehyde <-> 2 proton + Nicotinamide adenine dinucleotide phosphate - reduced + Succinate | cytosol | 1.2.1.16 | SEEE0956_RS26745 | -

Genes: SEEE0956_RS26090, SEEE0956_RS37280, SEEE0956_RS32370, SEEE0956_RS28385, SEEE0956_RS42400, SEEE0956_RS27360, SEEE0956_RS28395, SEEE0956_RS41065, SEEE0956_RS37635, SEEE0956_RS26745